One subsystem of Path2Models BMID000000142588, a genome-scale metabolic model of Terriglobus roseus (strain DSM 18391 / NRRL B-41598 / KBS 63): 25 reactions and 25 genes.
The model assigns no subsystems; reactions are grouped by the KEGG pathway of their KEGG reaction, so a group may be only a fragment of its pathway. Arrows are two-way because the pipeline did not curate directions.

reaction | equation | compartment | EC | gene rule | PMID
D-Fructose-1,6-bisphosphate 1-phosphohydrolase | H2O + D-fructofuranose 1,6-bisphosphate(4-) ⇌ beta-D-fructofuranose 6-phosphate(2-) + phosphate | intracellular | 3.1.3.11 | Terro_0758 | -
ATP:D-fructose-6-phosphate 1-phosphotransferase | H(+) + D-fructofuranose 1,6-bisphosphate(4-) + ADP ⇌ ATP + beta-D-fructofuranose 6-phosphate(2-) | intracellular | 2.7.1.11 | Terro_0758 | -
Acetate:CoA ligase (AMP-forming) | diphosphate(3-) + AMP + acetyl-CoA(4-) ⇌ CoA + acetate + ATP | intracellular | 6.2.1.1 | Terro_3465 | -
ATP:acetate phosphotransferase | acetyl phosphate(2-) + ADP ⇌ acetate + ATP | intracellular | 2.7.2.1, 2.7.2.15 | Terro_3746 | -
D-arabino-hex-3-ulose-6-phosphate formaldehyde-lyase (D-ribulose-5-phosphate-forming) | D-ribulose 5-phosphate(2-) + formaldehyde ⇌ D-arabino-hex-3-ulose 6-phosphate(2-) | intracellular | 4.1.2.-, 4.1.2.43 | Terro_1472 | -
3-Phosphoserine:2-oxoglutarate aminotransferase | 2-oxoglutarate + O-phospho-L-serine ⇌ 3-phospho-hydroxypyruvate + L-glutamate | intracellular | 2.6.1.52 | Terro_0386 | -
3-Phospho-D-glycerate:NAD+ 2-oxidoreductase | H(+) + NADH(2-) + 3-phospho-hydroxypyruvate ⇌ 3-phospho-D-glycerate + NAD(+) | intracellular | 1.1.1.95 | Terro_3943 | -
2-Phospho-D-glycerate 2,3-phosphomutase | 3-phospho-D-glycerate ⇌ 2-phospho-D-glycerate | intracellular | 5.4.2.1, 5.4.2.4 | Terro_0514 or Terro_2487 or Terro_4065 | -
2-phospho-D-glycerate hydro-lyase (phosphoenolpyruvate-forming) | H2O + phosphoenolpyruvate ⇌ 2-phospho-D-glycerate | intracellular | 4.2.1.11 | Terro_2124 or Terro_2488 | -
D-Glycerate:NAD+ 2-oxidoreductase | H(+) + NADH(2-) + 3-hydroxypyruvate ⇌ D-glycerate + NAD(+) | intracellular | 1.1.1.26, 1.1.1.29, 1.1.1.79, 1.1.1.81 | Terro_0739 | -
Formate:NAD+ oxidoreductase | formate + NAD(+) ⇌ NADH(2-) + CO(2) | intracellular | 1.2.1.2 | Terro_0659 | -
phosphate:oxaloacetate carboxy-lyase (adding phosphate;phosphoenolpyruvate-forming) | H(+) + oxaloacetate + phosphate ⇌ CO(2) + H2O + phosphoenolpyruvate | intracellular | 4.1.1.31 | Terro_0462 or Terro_4338 | -
carbon-monoxide,water:ferredoxin oxidoreductase | CO(2) + reduced ferredoxin ⇌ oxidized ferredoxin + H2O + carbon monoxide(1+) | intracellular | 1.2.7.4 | Terro_0849 | -
carbon monoxide dehydrogenase/acetyl-CoA synthase (CODH/ACS) | H(+) + acetyl-CoA(4-) + 5,6,7,8-tetrahydromethanopterin(3-) ⇌ CoA + 5-methyl-5,6,7,8-tetrahydromethanopterin + carbon monoxide(1+) | intracellular | 1.2.7.4, 1.2.99.2, 2.1.1.245, 2.3.1.-, 2.3.1.169 | Terro_0849 | -
pyruvate:ferredoxin 2-oxidoreductase (CoA-acetylating) | H(+) + CO(2) + reduced ferredoxin + acetyl-CoA(4-) ⇌ CoA + oxidized ferredoxin + pyruvate | intracellular | 1.2.7.-, 1.2.7.1 | Terro_0155 or Terro_1461 | -
ATP:pyruvate,water phosphotransferase | H2O + pyruvate + ATP ⇌ 2 H(+) + AMP + phosphoenolpyruvate + phosphate | intracellular | 2.7.9.2 | Terro_3878 | -
Formylmethanofuran:(acceptor) oxidoreductase | 4 H(+) + methanofuranate(4-) + CO(2) + AH2 ⇌ N-formylmethanofuran(5-) + H2O + an oxidized electron acceptor | intracellular | 1.2.99.5 | Terro_0677 | -
R08060 | N-formylmethanofuran(5-) + H2O ⇌ methanofuranate(4-) + formate | intracellular | 1.2.99.5 | Terro_0677 | -
formate:NADP+ oxidoreductase | formate + NADP(+) ⇌ CO(2) + NADPH | intracellular | 1.2.1.2, 1.2.1.43 | Terro_0659 | -
methanol:NAD+ oxidoreductase | H(+) + NADH(2-) + formaldehyde ⇌ methanol + NAD(+) | intracellular | 1.1.1.244 | Terro_1759 or Terro_2700 or Terro_3153 | -
Methanol:oxygen oxidereductase | hydrogen peroxide + formaldehyde ⇌ methanol + dioxygen | intracellular | 1.1.3.13 | Terro_1759 or Terro_2700 or Terro_3153 | -
methanol:ferricytochrome-c oxidoreductase | 2 H(+) + 2 ferrocytochrome c + formaldehyde ⇌ methanol + 2 ferricytochrome c | intracellular | 1.1.2.7 | Terro_1759 or Terro_2700 or Terro_3153 | -
5,10-Methylenetetrahydrofolate:glycine hydroxymethyltransferase | (6R)-5,10-methylenetetrahydrofolate + H2O + glycine ⇌ L-serine + (6S)-5,6,7,8-tetrahydrofolate | intracellular | 2.1.2.1 | Terro_0231 or Terro_3647 | -
5,10-methylenetetrahydromethanopterin:glycine hydroxymethyltransferase | H2O + glycine + 5,10-methylenetetrahydromethanopterin(3-) ⇌ L-serine + 5,6,7,8-tetrahydromethanopterin(3-) | intracellular | 2.1.2.-, 2.1.2.1 | Terro_0231 | -
L-Serine:glyoxylate aminotransferase | L-serine + glyoxylate ⇌ glycine + 3-hydroxypyruvate | intracellular | 2.6.1.45 | Terro_0231 | -

Subsystem: Methane metabolism